One subsystem of 2104.464 (emmamglass/PATHGENN), a genome-scale metabolic model of Mycoplasmoides pneumoniae: 3 reactions and 2 genes.
The model file names no subsystems; reactions are grouped by the subsystem or pathway that their identifiers have in BiGG, VMH, KEGG or MetaCyc, so a group may be only a fragment of its pathway.
Identifiers like mpn:MPN082 are KEGG genes, often of other species, which seem to stand in for this genome's matching genes.

- D-fructose-6-phosphate + Glyceraldehyde3-phosphate <-> D-Erythrose4-phosphate + D-Xylulose5-phosphate in the cytosol. Transketolase, Putative (EC 2.2.1.1), encoded by mpn:MPN082.
- Glycerone-phosphate + D-Erythrose4-phosphate <-> Sedoheptulose 1,7-bisphosphate in the cytosol. Sedoheptulose 1,7-Bisphosphate D-Glyceraldehyde-3-Phosphate-Lyase (EC 4.1.2.-, 4.1.2.13), encoded by mpn:MPN025.
- H2O + Sedoheptulose 1,7-bisphosphate -> Phosphate + Sedoheptulose7-phosphate in the cytosol. Sedoheptulose-Bisphosphatase (EC 3.1.3.11, 3.1.3.37), no gene assigned.

Subsystem: Carbon fixation in photosynthetic organisms